One subsystem of GCF_001421785 (apachecolab/GEM-Generation-Pipeline), a genome-scale metabolic model of an organism or community that the file does not name: 4 reactions and 3 genes.
The model file names no subsystems; reactions are grouped by the subsystem or pathway that their identifiers have in BiGG, VMH, KEGG or MetaCyc, so a group may be only a fragment of its pathway.

reaction | equation | compartment | EC | gene rule | PMID
Beta-glucosidase | Cellobiose + H2O ⇌ 2 D-Glucose | cytosol | 3.2.1.21, 3.2.1.74 | WP_056427644.1 | -
Maltose 6  phosphate glucosidase | H2O + Maltose 6'-phosphate ⇌ D-Glucose 6-phosphate + D-Glucose | cytosol | 3.2.1.122 | - | -
Alpha glucosidase | H2O + Maltose → 2 D-Glucose | cytosol | 3.2.1.20 | WP_200911500.1 | -
MNXR86162 | Maltose + Phosphate → H2O + Maltose 6'-phosphate | cytosol | - | WP_056428873.1 | -

Genes: WP_056427644.1, WP_200911500.1, WP_056428873.1

Subsystem: Starch and sucrose metabolism